Oxidative Phosphorylation in Staphylococcus succinus 14BME20
Subsystem of EMBL GEMs Staphylococcus succinus 14BME20, a genome-scale metabolic model of Staphylococcus succinus 14BME20. It holds 12 reactions and 19 genes.
The model file names no subsystems; reactions are grouped by the subsystem or pathway that their identifiers have in BiGG, VMH, KEGG or MetaCyc, so a group may be only a fragment of its pathway.

1. Cytochrome oxidase bd (ubiquinol-8: 2 protons) (CYTBD)
   2 H+ [cytosol] + 0.5 O2 [cytosol] + Ubiquinol-8 [cytosol] → H2O [cytosol] + Ubiquinone-8 [cytosol] + 2 H+ [extracellular space]
   Genes: qoxD [WP_046836071_1] and qoxC [WP_046836072_1] and qoxB [WP_046836073_1] and WP_069824374.1 and WP_069824393.1 and WP_073505788.1

2. Glycerol-3-phosphate dehydrogenase (ubiquinone-8) (G3PD5)
   Glycerol 3-phosphate + Ubiquinone-8 → Dihydroxyacetone phosphate + Ubiquinol-8  (cytosol)
   Genes: WP_073504568.1

3. Glycerol-3-phosphate dehydrogenase (menaquinone-8) (G3PD6)
   Glycerol 3-phosphate + Menaquinone 8 → Dihydroxyacetone phosphate + Menaquinol 8  (cytosol)
   Genes: WP_073504568.1

4. NADPH Quinone Reductase (Ubiquinone-8) (NADPHQR2)
   H+ + Nicotinamide adenine dinucleotide phosphate - reduced + Ubiquinone-8 → Nicotinamide adenine dinucleotide phosphate + Ubiquinol-8  (cytosol)
   Genes: WP_073505552.1 or WP_073505755.1

5. NADPH Quinone Reductase (Menaquinone-8) (NADPHQR3)
   H+ + Menaquinone 8 + Nicotinamide adenine dinucleotide phosphate - reduced → Menaquinol 8 + Nicotinamide adenine dinucleotide phosphate  (cytosol)
   Genes: WP_073505552.1

6. Pyruvate oxidase (POX)
   H2O + Pyruvate + Ubiquinone-8 → Acetate + CO2 + Ubiquinol-8  (cytosol)
   Genes: WP_073505524.1

7. QRr
   H+ + Nicotinamide adenine dinucleotide phosphate - reduced + Ubiquinone → Nicotinamide adenine dinucleotide phosphate + Ubiquinol  (cytosol)
   Genes: WP_071331066.1

8. Succinate dehyrdogenase (SUCD4)
   Flavin adenine dinucleotide reduced + Ubiquinone-8 → Flavin adenine dinucleotide oxidized + Ubiquinol-8  (cytosol)
   Genes: WP_073504671.1 and WP_073504672.1 and WP_073504673.1

9. Thioredoxin reductase (NADPH) (TRDR), EC 1.8.1.9
   H+ + Nicotinamide adenine dinucleotide phosphate - reduced + Oxidized thioredoxin → Nicotinamide adenine dinucleotide phosphate + Reduced thioredoxin  (cytosol)
   Genes: PYW31_RS09830 [WP_046837270_1] or WP_069823613.1 or WP_073504427.1 or WP_073505092.1 or WP_073505655.1

10. Glycerol-3-phosphate dehydrogenase (demethylmenaquinone-8) (G3PD7), EC 1.1.99.5
   2-Demethylmenaquinone 8 + Glycerol 3-phosphate → 2-Demethylmenaquinol 8 + Dihydroxyacetone phosphate  (cytosol)
   Genes: WP_073504568.1

11. Trimethylamine N-oxide reductase (demethylmenaquinol 8) (TMAOR2e)
   2-Demethylmenaquinol 8 [cytosol] + H+ [extracellular space] + Trimethylamine N-oxide [extracellular space] → 2-Demethylmenaquinone 8 [cytosol] + H2O [extracellular space] + Trimethylamine [extracellular space]

12. NADPH Quinone Reductase (2-Demethylmenaquinone-8) (NADPHQR4)
   2-Demethylmenaquinone 8 + H+ + Nicotinamide adenine dinucleotide phosphate - reduced → 2-Demethylmenaquinol 8 + Nicotinamide adenine dinucleotide phosphate  (cytosol)
   Genes: WP_073505552.1